Xenobiotics metabolism in Helicobacter pylori GAM83T
Subsystem of AGORA2 Helicobacter pylori GAM83T, a genome-scale metabolic model of Helicobacter pylori GAM83T, version 2.01. It holds 23 reactions and 13 genes.
Reactions are grouped by the subsystem they have in other AGORA2 strains.

- Aldophosphamide + H+ + NADH <-> Alcophosphamide + NAD+ in the cytoplasm. alcophosphamide:NAD+ oxidoreductase, encoded by HMPREF1428_RS04415 or WP_025451526.1 or HMPREF1428_RS04860.
- H2O + NAD+ + o-Formylbenzoic acid <-> 2 H+ + NADH + Phthalate in the cytoplasm. 2-carboxybenzaldehyde dehydrogenase, encoded by WP_001966573.1 or HMPREF1428_RS02900.
- H+ + 2,3,5-Trichloro-cis,cis-muconate <-> Hydrochloric Acid + 2,5-Dichloro-carboxymethylenebut-2-en-4-olide in the cytoplasm. 2-chloro-2,5-dihydro-5-oxofuran-2-acetate lyase, encoded by WP_001966173.1.
- 3-Chloro-cis,cis-muconate + H+ <-> Hydrochloric Acid + 4-Carboxymethylenebut-2-en-4-olide in the cytoplasm. 3-Chloro-cis,cis-muconate cycloisomerisation, encoded by WP_001966173.1.
- Hydrochloric Acid + trans-2-Chlorodienelactone <-> 2,5-Dichloro-cis,cis-muconate + H+ in the cytoplasm. 2,5-Dichloro-cis,cis-muconate synthase, encoded by WP_001966173.1.
- cis-3-Chloro-2-propene-1-ol + NAD+ <-> cis-3-Chloroallyl aldehyde + H+ + NADH in the cytoplasm. cis-3-Chloro-2-propene-1-ol:NAD+ oxidoreductase, encoded by HMPREF1428_RS04860 or HMPREF1428_RS04415 or WP_025451526.1.
- 5-Deoxy-5-fluorocytidine + H2O + H+ <-> 5-Deoxy-5-fluorouridine + Ammonium in the cytoplasm. 5-deoxy-5-fluorocytidine aminohydrolase, encoded by HMPREF1428_RS03235.
- formaldehyde + Mycothiol + NAD+ <-> H+ + NADH + S-Formylmycothiol in the cytoplasm. formaldehyde:NAD+ oxidoreductase (mycothiol-formylating), encoded by HMPREF1428_RS02900 or WP_001966573.1.
- 2-Fluoro-cis,cis-muconate + H+ <-> 5-Fluoromuconolactone in the cytoplasm. 5-fluoromuconolactone lyase (decyclizing), encoded by WP_001966173.1.
- 5-Fluorouracil + H+ + 5-Phospho-alpha-D-ribose 1-diphosphate <-> 5-Fluorouridine monophosphate + Diphosphate in the cytoplasm. 5-fluorouridine monophosphate:diphosphate phospho-alpha-D-ribosyl-transferase, encoded by WP_025451626.1.
- ATP + Guanidinoethyl methyl phosphate <-> ADP + H+ + N-Phosphoguanidinoethyl methyl phosphate in the cytoplasm. ATP:guanidinoethyyl-methyl-phosphate phosphotransferase, encoded by HMPREF1428_RS08245.
- Chloral Hydrate + H+ + NADH -> Trichloroethanol + H2O + NAD+ in the cytoplasm. Trichloroethanol:NAD+ Oxidoreductase (EC 1.1.1.1), encoded by HMPREF1428_RS04860 or WP_025451526.1 or HMPREF1428_RS04415.
- 2-Hydroxy-4-hydroxymethyl-benzaldehyde + H2O + NAD+ <-> 4-Hydroxymethylsalicylate + 2 H+ + NADH in the cytoplasm. 4-Hydroxymethylsalicylaldehyde: NAD+ Oxidoreductase, encoded by WP_001966573.1 or HMPREF1428_RS02900.
- 1-Hydroxy-2-naphthaldehyde + H2O + NAD+ <-> 1-Hydroxy-2-naphthoate + 2 H+ + NADH in the cytoplasm. 1-Hydroxy-2-naphthaldehyde: NAD+ Oxidoreductase, encoded by WP_001966573.1 or HMPREF1428_RS02900.
- 4-Hydroxy-5-phenyltetrahydro-1,3-oxazin-2-one + NAD+ <-> 5-Phenyl-1,3-oxazinane-2,4-dione + H+ + NADH in the cytoplasm. 4-hydroxy-5-phenyltetrahydro-1,3-oxazin-2-one:NAD+ oxidoreductase, encoded by HMPREF1428_RS04415 or WP_025451526.1 or HMPREF1428_RS04860.
- ATP + Deoxy-5-methylcytidylate <-> 5-Methyldeoxycytidine diphosphate + ADP in the cytoplasm. ATP:5-methyldeoxycytidine-5-phosphate phosphotransferase, encoded by WP_001148063.1.
- H2O + 2-Hydroxy-3-methylbenzaldehyde + NAD+ <-> 3-Methylsalicylate + 2 H+ + NADH in the cytoplasm. 3-Methylsalicylaldehyde: NAD+ Oxidoreductase, encoded by HMPREF1428_RS02900 or WP_001966573.1.
- 1-Naphthaldehyde + H2O + NAD+ <-> alpha-Naphthoic acid + 2 H+ + NADH in the cytoplasm. 1-Naphthaldehyde: NAD+ Oxidoreductase, encoded by WP_001966573.1 or HMPREF1428_RS02900.
- 2-Naphthaldehyde + H2O + NAD+ <-> beta-Naphthoic acid + 2 H+ + NADH in the cytoplasm. 2-Naphthaldehyde: NAD+ Oxidoreductase, encoded by HMPREF1428_RS02900 or WP_001966573.1.
- 2-Phenyl-1,3-propanediol monocarbamate + NAD+ <-> 3-Carbamoyl-2-phenylpropionaldehyde + H+ + NADH in the cytoplasm. 2-phenyl-1,3-propanediol monocarbamate:NAD+ oxidoreductase, encoded by HMPREF1428_RS04860 or HMPREF1428_RS04415 or WP_025451526.1.
- NAD+ + trans-3-Chloro-2-propene-1-ol <-> H+ + NADH + trans-3-Chloroallyl aldehyde in the cytoplasm. trans-3-Chloro-2-propene-1-ol:NAD+ oxidoreductase, encoded by HMPREF1428_RS04860 or HMPREF1428_RS04415 or WP_025451526.1.
- 6-Thioinosine 5-monophosphate + H2O + NAD+ <-> 6-Thioxanthine 5-monophosphate + H+ + NADH in the cytoplasm. 6-thioinosine 5-monophosphate:NAD+ oxidoreductase, encoded by WP_001221686.1.
- ATP + Viomycin <-> ADP + H+ + O-Phosphoviomycin in the cytoplasm. ATP:viomycin O-phosphotransferase, encoded by HMPREF1428_RS03855 or WP_001965443.1.